A KEGG organism pathway
Organism: Bordetella pertussis Tohama I (Prokaryotes > Bacteria > Betaproteobacteria > Bordetella)
The steps and any description are KEGG's general ones. This genome's genes are matched to them by orthology.

## Reactions
  L-Tryptophan => L-Formylkynurenine. L-Tryptophan + Oxygen <=> L-Formylkynurenine (R00678, EC 1.13.11.11). Catalysed by tryptophan 2,3-dioxygenase: BP1233.
  L-Formylkynurenine => L-Kynurenine. L-Formylkynurenine + H2O <=> Formate + L-Kynurenine (R01959, EC 3.5.1.9). Catalysed by arylformamidase: BP0300; arylformamidase: BP1234.
  3-Hydroxy-L-kynurenine => 3-Hydroxyanthranilate. 3-Hydroxy-L-kynurenine + H2O <=> 3-Hydroxyanthranilate + L-Alanine (R02668, EC 3.7.1.3). Catalysed by kynureninase: BP0553.
  3-Hydroxyanthranilate => Cinnavalininate. 2 3-Hydroxyanthranilate + 4 Oxygen <=> Cinnavalininate + 2 Superoxide + 2 Hydrogen peroxide + 2 H+ (R02670, EC 1.11.1.6). Catalysed by catalase: katA (BP3852).
  Indole-3-acetaldehyde => Indole-3-acetate. Indole-3-acetaldehyde + NAD+ + H2O <=> Indole-3-acetate + NADH + H+ (R02678, EC 1.2.1.3). Catalysed by aldehyde dehydrogenase (NAD+): BP0465.
  (Indol-3-yl)acetamide => Indole-3-acetate. (Indol-3-yl)acetamide + H2O <=> Indole-3-acetate + Ammonia (R03096, EC 3.5.1.4). Catalysed by amidase: BP2039, BP0722, BP0487.
  L-Formylkynurenine => Formylanthranilate. L-Formylkynurenine + H2O <=> Formylanthranilate + L-Alanine (R03936, EC 3.7.1.3). Catalysed by kynureninase: BP0553.
  Formylanthranilate => Anthranilate. Formylanthranilate + H2O <=> Formate + Anthranilate (R00988, EC 3.5.1.9). Catalysed by arylformamidase: BP0300; arylformamidase: BP1234.
  L-Kynurenine => Anthranilate. L-Kynurenine + H2O <=> Anthranilate + L-Alanine (R00987, EC 3.7.1.3). Catalysed by kynureninase: BP0553.
  2-Oxoadipate => Glutaryl-CoA. 2-Oxoadipate + CoA + NAD+ <=> Glutaryl-CoA + CO2 + NADH + H+ (R01933, EC 1.2.1.-). Catalysed by dihydrolipoyl dehydrogenase: BP1729, lpdA (BP0995), odhL (BP1126), lpdA (BP0618); 2-oxoglutarate dehydrogenase E2 component (dihydrolipoamide succinyltransferase): odhB (BP1125).
  Glutaryl-CoA => Crotonoyl-CoA. Glutaryl-CoA + Electron-transferring flavoprotein <=> Crotonoyl-CoA + Reduced electron-transferring flavoprotein + CO2 (R02488, EC 1.3.8.6). Catalysed by glutaryl-CoA dehydrogenase: gcdH (BP1537).
  Crotonoyl-CoA => (S)-3-Hydroxybutanoyl-CoA. (S)-3-Hydroxybutanoyl-CoA <=> Crotonoyl-CoA + H2O (R03026, EC 4.2.1.17). Catalysed by enoyl-CoA hydratase: BP3277.
  Acetoacetyl-CoA => Acetyl-CoA. 2 Acetyl-CoA <=> CoA + Acetoacetyl-CoA (R00238, EC 2.3.1.16, 2.3.1.9). Catalysed by acetyl-CoA C-acetyltransferase: BP0668, BP2059, BP0332, BP0447, BP0422, BP2099.
  5-Hydroxy-N-formylkynurenine => 5-Hydroxykynurenine. 5-Hydroxy-N-formylkynurenine + H2O <=> 5-Hydroxykynurenine + Formate (R04911, EC 3.5.1.9). Catalysed by arylformamidase: BP0300; arylformamidase: BP1234.
  5-Hydroxyindoleacetaldehyde => 5-Hydroxyindoleacetate. 5-Hydroxyindoleacetaldehyde + NAD+ + H2O <=> 5-Hydroxyindoleacetate + H+ + NADH (R04903, EC 1.2.1.3). Catalysed by aldehyde dehydrogenase (NAD+): BP0465.

Name of this pathway: Tryptophan metabolism - Bordetella pertussis Tohama I
KEGG pathway bpe00380
Class: Metabolism > Amino acid metabolism
